Cardiolipin Biosynthesis CL(a-13:0/i-21:0/a-21:0/i-15:0)[rac] (SMP0481759)

Organism: Homo sapiens
Category: Metabolite Pathway / Metabolic

Summary
Cardiolipin (CL) is an important component of the inner mitochondrial membrane where it constitutes about 20% of the total lipid composition. It is essential for the optimal function of numerous enzymes that are involved in mitochondrial energy metabolism (Wikipedia). Cardiolipin biosynthesis occurs mainly in the mitochondria, but there also exists an alternative synthesis route for CDP-diacylglycerol that takes place in the endoplasmic reticulum. This second route may supplement this pathway. All membrane-localized enzymes are coloured dark green in the image. First, dihydroxyacetone phosphate (or glycerone phosphate) from glycolysis is used by the cytosolic enzyme glycerol-3-phosphate dehydrogenase [NAD(+)] to synthesize sn-glycerol 3-phosphate. Second, the mitochondrial outer membrane enzyme glycerol-3-phosphate acyltransferase esterifies an acyl-group to the sn-1 position of sn-glycerol 3-phosphate to form 1-acyl-sn-glycerol 3-phosphate (lysophosphatidic acid or LPA). Third, the enzyme 1-acyl-sn-glycerol-3-phosphate acyltransferase converts LPA into phosphatidic acid (PA or 1,2-diacyl-sn-glycerol 3-phosphate) by esterifying an acyl-group to the sn-2 position of the glycerol backbone. PA is then transferred to the inner mitochondrial membrane to continue cardiolipin synthesis. Fourth, magnesium-dependent phosphatidate cytidylyltransferase catalyzes the conversion of PA into CDP-diacylglycerol. Fifth, CDP-diacylglycerol--glycerol-3-phosphate 3-phosphatidyltransferase synthesizes phosphatidylglycerophosphate (PGP). Sixth, phosphatidylglycerophosphatase and protein-tyrosine phosphatase dephosphorylates PGP to form phosphatidylglycerol (PG). Last, cardiolipin synthase catalyzes the synthesis of cardiolipin by transferring a phosphatidyl group from a second CDP-diacylglycerol to PG. It requires a divalent metal cation cofactor.

Proteins
Glycerol-3-phosphate dehydrogenase [NAD(+)], cytoplasmic (GPD1, P21695); 1-Acyl-sn-glycerol-3-phosphate acyltransferase epsilon (AGPAT5, Q9NUQ2); Phosphatidate cytidylyltransferase 2 (CDS2, O95674); CDP-diacylglycerol--glycerol-3-phosphate 3-phosphatidyltransferase, mitochondrial (PGS1, Q32NB8); Phosphatidylglycerophosphatase and protein-tyrosine phosphatase 1 (PTPMT1, Q8WUK0); Cardiolipin synthase (CRLS1, Q9UJA2); Glycerol-3-phosphate acyltransferase

Genes in the diagram
GPAM

Metabolites
Anteisotridecanoyl-CoA; CDP-DG(a-13:0/i-21:0); CDP-DG(a-21:0/i-15:0); Coenzyme A; Cytidine monophosphate; Cytidine triphosphate; Dihydroxyacetone phosphate; Glycerol 3-phosphate; Hydrogen Ion; Isoheneicosanoyl-CoA; LysoPA(a-13:0/0:0); NAD; NADH; PA(a-13:0/i-21:0); PG(16:0/16:0); PGP(a-13:0/i-21:0); Phosphate; Pyrophosphate; Water

Reactions among these elements
1. Dihydroxyacetone phosphate + NADH => Glycerol 3-phosphate + NAD; catalyst: Glycerol-3-phosphate dehydrogenase [NAD(+)], cytoplasmic (GPD1)
2. Anteisotridecanoyl-CoA + Glycerol 3-phosphate => Coenzyme A + LysoPA(a-13:0/0:0); catalyst: Glycerol-3-phosphate acyltransferase (GPAM)
3. LysoPA(a-13:0/0:0) + Isoheneicosanoyl-CoA => PA(a-13:0/i-21:0) + Coenzyme A; catalyst: 1-Acyl-sn-glycerol-3-phosphate acyltransferase epsilon (AGPAT5)
4. Cytidine triphosphate + PA(a-13:0/i-21:0) => Pyrophosphate + CDP-DG(a-13:0/i-21:0); catalyst: Phosphatidate cytidylyltransferase 2 (CDS2)
5. CDP-DG(a-13:0/i-21:0) + Glycerol 3-phosphate => PGP(a-13:0/i-21:0) + Cytidine monophosphate; catalyst: CDP-diacylglycerol--glycerol-3-phosphate 3-phosphatidyltransferase, mitochondrial (PGS1)

References
PMID 16678169, PMID 21173190, PMID 22409430, PMID 16460752, PMID 18238778, PMID 24549054, PMID 7772607, PMID 14702039, PMID 17974005